glycogen degradation I in Klebsiella pneumoniae subsp. pneumoniae HS11286
Subsystem of Klebsiella_pneumoniae_subsp._pneumoniae_HS11286_Metacyc (JunGeng/Microbiota-D3), a genome-scale metabolic model of Klebsiella pneumoniae subsp. pneumoniae HS11286. It holds 5 reactions and 8 genes.

1. maltodextrin phosphorylase (RXN0-5182), EC 2.4.1.1
   maltotetraose + phosphate → alpha-D-glucopyranose 1-phosphate + maltotriose  (system)
   Genes: KPHS_49390 [YP_005229239.1]

2. phosphoglucomutase;alpha-phosphoglucomutase (PHOSPHOGLUCMUT-RXN), EC 5.4.2.2
   alpha-D-glucopyranose 1-phosphate ⇌ D-glucose-6-phosphate  (system)
   Genes: KPHS_15440 [YP_005225844.1]

3. maltodextrin glucosidase (RXN0-5183), EC 3.2.1.20
   maltotriose + H2O → D-Glucose + Maltose  (system)
   Genes: KPHS_10820 [YP_005225382.1]

4. glucokinase;alpha-D-glucopyranose 6-kinase;ATP:D-glucose 6-phosphotransferase;hexokinase (GLUCOKIN-RXN), EC 2.7.1.1, 2.7.1.2
   ATP + D-Glucose → ADP + D-glucose-6-phosphate + H+  (system)
   Genes: KPHS_15300 [YP_005225830.1] or KPHS_24850 [YP_005226785.1] or KPHS_38100 [YP_005228110.1] or KPHS_39450 [YP_005228245.1]

5. amylomaltase;maltotriose alpha-1,4-glucanotransferase;maltotriose 4-alpha-glucanotransferase;maltotriose alpha-1,4-D-glucanotransferase (AMYLOMALT-RXN), EC 2.4.1.25
   D-Glucose + maltotetraose ⇌ Maltose + maltotriose  (system)
   Genes: KPHS_49380 [YP_005229238.1]